Cardiolipin Biosynthesis CL(10:0/i-15:0/i-20:0/21:0) (SMP0181631, PW183323)

Organism: Homo sapiens
Category: Metabolic

Description:
Cardiolipin (CL) is an important component of the inner mitochondrial membrane where it constitutes about 20% of the total lipid composition. It is essential for the optimal function of numerous enzymes that are involved in mitochondrial energy metabolism (Wikipedia). Cardiolipin biosynthesis occurs mainly in the mitochondria, but there also exists an alternative synthesis route for CDP-diacylglycerol that takes place in the endoplasmic reticulum. This second route may supplement this pathway. All membrane-localized enzymes are coloured dark green in the image. First, dihydroxyacetone phosphate (or glycerone phosphate) from glycolysis is used by the cytosolic enzyme glycerol-3-phosphate dehydrogenase [NAD(+)] to synthesize sn-glycerol 3-phosphate. Second, the mitochondrial outer membrane enzyme glycerol-3-phosphate acyltransferase esterifies an acyl-group to the sn-1 position of sn-glycerol 3-phosphate to form 1-acyl-sn-glycerol 3-phosphate (lysophosphatidic acid or LPA). Third, the enzyme 1-acyl-sn-glycerol-3-phosphate acyltransferase converts LPA into phosphatidic acid (PA or 1,2-diacyl-sn-glycerol 3-phosphate) by esterifying an acyl-group to the sn-2 position of the glycerol backbone. PA is then transferred to the inner mitochondrial membrane to continue cardiolipin synthesis. Fourth, magnesium-dependent phosphatidate cytidylyltransferase catalyzes the conversion of PA into CDP-diacylglycerol. Fifth, CDP-diacylglycerol--glycerol-3-phosphate 3-phosphatidyltransferase synthesizes phosphatidylglycerophosphate (PGP). Sixth, phosphatidylglycerophosphatase and protein-tyrosine phosphatase dephosphorylates PGP to form phosphatidylglycerol (PG). Last, cardiolipin synthase catalyzes the synthesis of cardiolipin by transferring a phosphatidyl group from a second CDP-diacylglycerol to PG. It requires a divalent metal cation cofactor.

References:
PMID 16678169, PMID 21173190, PMID 22409430, PMID 18238778, PMID 16460752, PMID 24549054, PMID 7772607, PMID 14702039, PMID 17974005